One subsystem of SRR9219861.asm1 (Gibbons-Lab/2021_microbiome_course_data), a genome-scale metabolic model of an organism or community that the file does not name: 16 reactions and 13 genes.
The model file names no subsystems; reactions are grouped by the subsystem or pathway that their identifiers have in BiGG, VMH, KEGG or MetaCyc, so a group may be only a fragment of its pathway.

- H2O + Nicotinamide adenine dinucleotide + Propanal -> 2 H+ + Nicotinamide adenine dinucleotide - reduced + Propionate (n-C3:0) in the cytosol. Aldehyde dehydrogenase  propanal  NAD, encoded by k141_265_51. MetaNetX MNXR95751.
- Aminoacetaldehyde C2H5NO + H2O + Nicotinamide adenine dinucleotide -> Glycine + 2 H+ + Nicotinamide adenine dinucleotide - reduced in the cytosol. Aldehyde dehydrogenase  aminoacetaldehyde  NAD, encoded by k141_265_51. MetaNetX MNXR95752.
- H2O + Nicotinamide adenine dinucleotide + Pentanal -> 2 H+ + Nicotinamide adenine dinucleotide - reduced + Pentanoate in the cytosol. Aldehyde dehydrogenase  pentanal  NAD (EC 1.2.1.19, 1.2.1.24, 1.2.1.3), encoded by k141_265_51. MetaNetX MNXR95757.
- H2O + Hexanal + Nicotinamide adenine dinucleotide -> 2 H+ + Hexanoate (n-C6:0) + Nicotinamide adenine dinucleotide - reduced in the cytosol. Aldehyde dehydrogenase  hexanal  NAD (EC 1.2.1.3, 1.2.1.36, 1.2.1.48, 1.2.1.5), encoded by k141_265_51. MetaNetX MNXR95758.
- Cellobiose + H2O -> 2 D-Glucose in the extracellular space. Beta glucosidase  cellobiose (EC 3.2.1.21, 3.2.1.74), encoded by k141_132_24 or k141_62_55. KEGG R00306, R06104; MetaNetX MNXR96241.
- H2O + Alpha Methyl D glucoside -> D-Glucose + Methanol in the extracellular space. Beta glucosidase  methyl alpha D glucoside (EC 3.2.1.21), encoded by k141_62_55. MetaNetX MNXR142673.
- H2O + Beta Methylglucoside -> D-Glucose + Methanol in the extracellular space. Beta glucosidase (EC 3.2.1.21), encoded by k141_62_55. MetaNetX MNXR96248.
- D Galactarate -> 5 Dehydro 4 deoxy D glucarate + H2O in the cytosol. Galactarate dehydratase (EC 4.2.1.42), encoded by k141_81_30. Rhea 16005, 16006; KEGG R05608; MetaNetX MNXR99955.
- 5 Dehydro 4 deoxy D glucarate -> 2 Hydroxy 3 oxopropanoate + Pyruvate in the cytosol. 5 dehydro 4 deoxyglucarate aldolase (EC 4.1.2.20), no gene assigned. Rhea 27726, 27727; KEGG R02754; MetaNetX MNXR100219.
- (R)-Glycerate + Nicotinamide adenine dinucleotide <-> 2 Hydroxy 3 oxopropanoate + H+ + Nicotinamide adenine dinucleotide - reduced in the cytosol. 2 hydroxy 3 oxopropionate reductase  NAD (EC 1.1.1.60), encoded by k141_81_27. Rhea 18845, 18846; KEGG R01745; MetaNetX MNXR100682.
- D-Glucarate -> 5 Dehydro 4 deoxy D glucarate + H2O in the cytosol. Glucarate dehydratase (EC 4.2.1.40), encoded by k141_276_89. Rhea 14573, 14574; KEGG R02752; MetaNetX MNXR100220.
- 2 Glyoxylate + H+ -> 2 Hydroxy 3 oxopropanoate + CO2 in the cytosol. Glyoxalate carboligase (EC 4.1.1.47), encoded by k141_286_129. Rhea 10136, 10137; KEGG R00013; MetaNetX MNXR100303.
- 2-Inosose + ATP -> ADP + Dihydroxyacetone phosphate + 2 H+ + Malonate semialdehyde in the cytosol. Inositol catabolic reactions  lumped, encoded by k141_81_41. MetaNetX MNXR100843.
- Beta D glucose 6 phosphate <-> Beta D Glucose 1 phosphate in the cytosol. B phosphoglucomutase (EC 5.4.2.6), encoded by k141_184_42 or k141_265_63. Rhea 20113, 20114; KEGG R02728; MetaNetX MNXR102549.
- H2O + Salicin 6-phosphate -> 2 Hydroxymethyl phenol + D-Glucose 6-phosphate in the cytosol. Salicin 6 phosphate glucohydrolase (EC 3.2.1.86), encoded by k141_113_42 or k141_132_24 or k141_216_24 or (k141_113_42 and k141_132_24). MetaNetX MNXR95104.
- H+ + L-tartrate -> CO2 + (R)-Glycerate in the cytosol. Tartrate decarboxylase (EC 4.1.1.73), encoded by k141_113_107. Rhea 13317, 13318; KEGG R01751; MetaNetX MNXR104719.

Subsystem: Carbohydrates and related molecules